AGORA 1.03 Helicobacter pylori 26695: Nucleotide interconversion
Organism: Helicobacter pylori 26695
54 reactions and 16 genes.

1. 2,3-Cyclic UMP 3-nucleotidohydrolase (23PDE2)
   2,3-cyclic UMP(1-) + H2O -> 3-UMP(2-) + H+  (cytosol)
   Genes: 85962.8.peg.110

2. 2,3-Cyclic CMP 3-nucleotidohydrolase (23PDE4)
   2,3-Cyclic CMP + H2O -> 3-cmp + H+  (cytosol)
   Genes: 85962.8.peg.110

3. 2,3-Cyclic AMP 3-nucleotidohydrolase (23PDE7)
   2,3-Cyclic AMP + H2O -> 3-AMP(2-) + H+  (cytosol)
   Genes: 85962.8.peg.110

4. 2,3-Cyclic GMP 3-nucleotidohydrolase (23PDE9)
   2,3-Cyclic GMP + H2O -> 3-GMP + H+  (cytosol)
   Genes: 85962.8.peg.110

5. Adenylate Kinase (ADK1), EC 2.7.4.3
   AMP + ATP <-> 2 ADP  (cytosol)
   Genes: 85962.8.peg.646

6. adenylate kinase (Inorganic triphosphate) (ADK2), EC 2.7.4.3
   AMP + triphosphate(5-) <-> ADP + Diphosphate  (cytosol)
   Genes: 85962.8.peg.646

7. Adentylate Kinase (GTP) (ADK3), EC 2.7.4.10, 2.7.4.4
   AMP + GTP <-> ADP + GDP  (cytosol)
   Genes: 85962.8.peg.646

8. 3, 5-Bisphosphate Nucleotidase (BPNT), EC 3.1.3.7, 3.1.3.97
   H2O + adenosine 3,5-bismonophosphate(4-) -> AMP + phosphate  (cytosol)

9. Cytidylate Kinase (CMP) (CYTK1), EC 2.7.4.14, 2.7.4.25
   ATP + CMP <-> ADP + CDP  (cytosol)

10. adenylate kinase (CTP) (ADK5)
   AMP + CTP <-> ADP + CDP  (cytosol)
   Genes: 85962.8.peg.646

11. Nucleoside-Diphosphate Kinase (ATP:CDP) (NDPK3), EC 2.7.4.6
   ATP + CDP <-> ADP + CTP  (cytosol)
   Genes: 85962.8.peg.208

12. dCTP deaminase (DCTPD2), EC 3.5.4.13
   CTP + H2O + H+ -> Ammonium + UTP  (cytosol)
   Genes: 85962.8.peg.384

13. CTP Synthase (NH3) (CTPS1), EC 6.3.4.2
   ATP + Ammonium + UTP -> ADP + CTP + 2 H+ + phosphate  (cytosol)
   Genes: 85962.8.peg.362

14. Nucleoside-Diphosphate Kinase (ATP:UDP) (NDPK2), EC 2.7.4.6
   ATP + UDP <-> ADP + UTP  (cytosol)
   Genes: 85962.8.peg.208

15. Uridine triphosphate:AMP phosphotransferase (UTPATPT)
   AMP + UTP <-> ADP + UDP  (cytosol)
   Genes: 85962.8.peg.646

16. Ribonucleoside-Diphosphate Reductase (CDP) (RNDR3), EC 1.17.4.1
   CDP + Reduced thioredoxin -> dCDP + H2O + Oxidized thioredoxin  (cytosol)
   Genes: 85962.8.peg.376 or 85962.8.peg.710

17. adenylate kinase (dCTP) (ADK8)
   AMP + dCTP <-> ADP + dCDP  (cytosol)
   Genes: 85962.8.peg.646

18. Nucleoside-Diphosphate Kinase (ATP:dCDP) (NDPK7), EC 2.7.4.6
   ATP + dCDP <-> ADP + dCTP  (cytosol)
   Genes: 85962.8.peg.208

19. dCTP deaminase (DCTPD), EC 3.5.4.13
   dCTP + H2O + H+ -> dUTP + Ammonium  (cytosol)
   Genes: 85962.8.peg.384

20. adenylate kinase (dUTP) (ADK11)
   AMP + dUTP <-> ADP + dUDP  (cytosol)
   Genes: 85962.8.peg.646

21. Nucleoside-Diphosphate Kinase (ATP:dUDP) (NDPK6), EC 2.7.4.6
   ATP + dUDP <-> ADP + dUTP  (cytosol)
   Genes: 85962.8.peg.208

22. ATP:dUMP Phosphotransferase (URIDK3)
   ATP + dUMP <-> ADP + dUDP  (cytosol)
   Genes: 85962.8.peg.810

23. Deoxyguanylate Kinase (dGMP:ATP) (DGK1), EC 2.7.4.12, 2.7.4.13, 2.7.4.8
   ATP + dGMP <-> ADP + dGDP  (cytosol)
   Genes: 85962.8.peg.334

24. adenylate kinase (dGTP) (ADK9)
   AMP + dGTP <-> ADP + dGDP  (cytosol)
   Genes: 85962.8.peg.646

25. Nucleoside-Diphosphate Kinase (ATP:dGDP) (NDPK5), EC 2.7.4.6
   ATP + dGDP <-> ADP + dGTP  (cytosol)
   Genes: 85962.8.peg.208

26. Deoxyuridine Phosphorylase (DURIPP), EC 2.4.2.1, 2.4.2.2, 2.4.2.3
   Deoxyuridine + phosphate <-> 2-Deoxy-D-ribose 1-phosphate + uracil  (cytosol)
   Genes: 85962.8.peg.1233

27. Nucleoside-Diphosphate Kinase (ATP:GDP) (NDPK1), EC 2.7.4.6
   ATP + GDP <-> ADP + GTP  (cytosol)
   Genes: 85962.8.peg.208

28. Nucleoside-Diphosphate Kinase (ATP:IDP) (NDPK9), EC 2.7.4.6
   ATP + IDP(3-) <-> ADP + ITP(3-)  (cytosol)
   Genes: 85962.8.peg.208

29. 5-Nucleotidase (dAMP) (NTD6), EC 3.1.3.5, 3.1.3.89
   dAMP(2-) + H2O -> 2-deoxyadenosine + phosphate  (cytosol)

30. 5-Nucleotidase (AMP) (NTD7), EC 3.1.3.5
   AMP + H2O -> Adenosine + phosphate  (cytosol)

31. Adenosine Kinase (ADNK1), EC 2.7.1.20, 2.7.1.74
   Adenosine + ATP -> ADP + AMP + H+  (cytosol)

32. Purine-Nucleoside Phosphorylase (Adenosine) (PUNP1), EC 2.4.2.1
   Adenosine + phosphate <-> Adenine + alpha-D-Ribose 1-phosphate  (cytosol)
   Genes: 85962.8.peg.1233

33. Purine-Nucleoside Phosphorylase (Xanthosine) (PUNP7), EC 2.4.2.-, 2.4.2.1
   phosphate + xanthosine <-> alpha-D-Ribose 1-phosphate + Xanthine  (cytosol)
   Genes: 85962.8.peg.1233

34. 5-Nucleotidase (dGMP) (NTD8), EC 3.1.3.5, 3.1.3.89
   dGMP + H2O -> Deoxyguanosine + phosphate  (cytosol)

35. guanosine-3,5-bis(diphosphate) 3-diphosphatase (PPGPPDP), EC 3.1.7.2
   H2O + Guanosine 3,5-bis(diphosphate) -> GDP + Diphosphate  (cytosol)
   Genes: 85962.8.peg.808

36. Ribonucleoside-Diphosphate Reductase (ADP) (RNDR1), EC 1.17.4.1
   ADP + Reduced thioredoxin -> dADP + H2O + Oxidized thioredoxin  (cytosol)
   Genes: 85962.8.peg.376 or 85962.8.peg.710

37. adenylate kinase (dATP) (ADK7)
   AMP + dATP <-> ADP + dADP  (cytosol)
   Genes: 85962.8.peg.646

38. guanylate kinase (GMPdATP) (GK2), EC 2.7.4.8
   dATP + GMP <-> dADP + GDP  (cytosol)
   Genes: 85962.8.peg.334

39. Nucleoside-Diphosphate Kinase (ATP:dADP) (NDPK8), EC 2.7.4.6
   ATP + dADP <-> ADP + dATP  (cytosol)
   Genes: 85962.8.peg.208

40. ATP:AMP Phosphotransferase Ec:2.7.4.11 (r0345)
   ATP + dAMP(2-) <-> ADP + dADP  (cytosol)
   Genes: 85962.8.peg.646

41. Ribonucleoside-Diphosphate Reductase (GDP) (RNDR2), EC 1.17.4.1
   GDP + Reduced thioredoxin -> dGDP + H2O + Oxidized thioredoxin  (cytosol)
   Genes: 85962.8.peg.376 or 85962.8.peg.710

42. Ribonucleoside-Diphosphate Reductase (UDP) (RNDR4), EC 1.17.4.1
   Reduced thioredoxin + UDP -> dUDP + H2O + Oxidized thioredoxin  (cytosol)
   Genes: 85962.8.peg.376 or 85962.8.peg.710

43. Thymidine Kinase (ATP:Thymidine) (TMDK1), EC 2.7.1.145, 2.7.1.21
   ATP + Thymidine -> ADP + dTMP + H+  (cytosol)

44. DTMP Kinase (DTMPK), EC 2.7.4.12, 2.7.4.13, 2.7.4.9
   ATP + dTMP -> ADP + dTDP  (cytosol)
   Genes: 85962.8.peg.1548

45. adenylate kinase (dTTP) (ADK10)
   AMP + dTTP <-> ADP + dTDP  (cytosol)
   Genes: 85962.8.peg.646

46. Nucleoside-Diphosphate Kinase (ATP:dTDP) (NDPK4), EC 2.7.4.6
   ATP + dTDP <-> ADP + dTTP  (cytosol)
   Genes: 85962.8.peg.208

47. UMP Kinase (UMPK), EC 2.7.4.14, 2.7.4.22, 2.7.4.4
   ATP + UMP <-> ADP + UDP  (cytosol)
   Genes: 85962.8.peg.810

48. Adenylosuccinate Synthase (ADSS), EC 6.3.4.4
   L-aspartate(1-) + GTP + IMP -> N6-(1,2-Dicarboxyethyl)-AMP + GDP + 2 H+ + phosphate  (cytosol)
   Genes: 85962.8.peg.266

49. Guanylate Kinase (GMP:ATP) (GK1), EC 2.7.4.8
   ATP + GMP <-> ADP + GDP  (cytosol)
   Genes: 85962.8.peg.334

50. GMP Reductase (GMPR), EC 1.7.1.7
   GMP + 2 H+ + NADPH -> IMP + NADP+ + Ammonium  (cytosol)
   Genes: 85962.8.peg.886

51. IMP Dehydrogenase (IMPD), EC 1.1.1.205
   H2O + IMP + NAD+ -> H+ + NADH + Xanthosine 5-phosphate  (cytosol)
   Genes: 85962.8.peg.863

52. GMP Synthase (GMPS2), EC 6.3.5.2
   ATP + L-glutamine + H2O + Xanthosine 5-phosphate -> AMP + L-glutamate(1-) + GMP + 2 H+ + Diphosphate  (cytosol)
   Genes: 85962.8.peg.424

53. 5-Nucleotidase (GMP) (NTD9), EC 3.1.3.5
   GMP + H2O -> Guanosine + phosphate  (cytosol)

54. 5-Nucleotidase (XMP) (NTD10), EC 3.1.3.5
   H2O + Xanthosine 5-phosphate -> phosphate + xanthosine  (cytosol)

Genes: 85962.8.peg.110, 85962.8.peg.646, 85962.8.peg.266, 85962.8.peg.362, 85962.8.peg.384, 85962.8.peg.334, 85962.8.peg.1548, 85962.8.peg.1233, 85962.8.peg.886, 85962.8.peg.424, 85962.8.peg.863, 85962.8.peg.208, 85962.8.peg.808, 85962.8.peg.376, 85962.8.peg.710, 85962.8.peg.810